azospira_genomic (mishakula-group/community_sampling): pyruvate fermentation to (R)-acetoin I
Organism: an organism or community that the file does not name
8 reactions and 4 genes.
The model file names no subsystems; reactions are grouped by the subsystem or pathway that their identifiers have in BiGG, VMH, KEGG or MetaCyc, so a group may be only a fragment of its pathway.

1. (R)-Acetoin:NAD+ oxidoreductase, EC 1.1.1.303
   NAD0 [oryzae_c] + (R)-Acetoin0 [oryzae_c] + 0.01 oryzae_rxn15373_oryzae_c0_oryzae_c upper bound [fraction_reaction] <=> H+0 [oryzae_c] + NADH0 [oryzae_c] + DTYL0 [oryzae_c] + 0.01 oryzae_rxn15373_oryzae_c0_oryzae_c lower bound [fraction_reaction]
   Genes: oryzae_NC_016616_1_374370_375737

2. pyruvate:pyruvate acetaldehydetransferase (decarboxylating), EC 2.2.1.6, 4.1.3.18
   H+0 [oryzae_c] + 2 Pyruvate0 [oryzae_c] + 0.01 oryzae_rxn00003_oryzae_c0_oryzae_c lower bound [fraction_reaction] => CO20 [oryzae_c] + ALCTT0 [oryzae_c]
   Genes: (oryzae_NC_016616_1_2035088_2036740 or oryzae_NC_016616_1_3796853_3795120) and oryzae_NC_016616_1_3795099_3794611

3. 2-Acetolactate pyruvate-lyase (carboxylating), EC 2.2.1.6, 4.1.3.18
   ALCTT0 [oryzae_c] + TPP0 [oryzae_c] + 0.01 oryzae_rxn02185_oryzae_c0_oryzae_c upper bound [fraction_reaction] <=> Pyruvate0 [oryzae_c] + 2-Hydroxyethyl-ThPP0 [oryzae_c] + 0.01 oryzae_rxn02185_oryzae_c0_oryzae_c lower bound [fraction_reaction]
   Genes: (oryzae_NC_016616_1_2035088_2036740 or oryzae_NC_016616_1_3796853_3795120) and oryzae_NC_016616_1_3795099_3794611

4. (S)-2-Aceto-2-hydroxybutanoate pyruvate-lyase (carboxylating), EC 2.2.1.6, 4.1.3.18
   2-Hydroxyethyl-ThPP0 [oryzae_c] + 2-Oxobutyrate0 [oryzae_c] + 0.01 oryzae_rxn03194_oryzae_c0_oryzae_c upper bound [fraction_reaction] <=> TPP0 [oryzae_c] + 2-Aceto-2-hydroxybutanoate0 [oryzae_c] + 0.01 oryzae_rxn03194_oryzae_c0_oryzae_c lower bound [fraction_reaction]
   Genes: (oryzae_NC_016616_1_2035088_2036740 or oryzae_NC_016616_1_3796853_3795120) and oryzae_NC_016616_1_3795099_3794611

5. pyruvate:thiamin diphosphate acetaldehydetransferase (decarboxylating), EC 1.2.4.1
   H+0 [oryzae_c] + Pyruvate0 [oryzae_c] + TPP0 [oryzae_c] + 0.01 oryzae_PDHam1hi_oryzae_c lower bound [fraction_reaction] => CO20 [oryzae_c] + 2-Hydroxyethyl-ThPP0 [oryzae_c]
   Genes: (oryzae_NC_016616_1_2035088_2036740 or oryzae_NC_016616_1_3796853_3795120) and oryzae_NC_016616_1_3795099_3794611

6. (S)-2-Acetolactate pyruvate-lyase (carboxylating), EC 2.2.1.6, 4.1.3.18
   TPP0 [oryzae_c] + (S)-2-Acetolactate0 [oryzae_c] + 0.01 oryzae_rxn15491_oryzae_c0_oryzae_c upper bound [fraction_reaction] <=> Pyruvate0 [oryzae_c] + 2-Hydroxyethyl-ThPP0 [oryzae_c] + 0.01 oryzae_rxn15491_oryzae_c0_oryzae_c lower bound [fraction_reaction]
   Genes: (oryzae_NC_016616_1_2035088_2036740 or oryzae_NC_016616_1_3796853_3795120) and oryzae_NC_016616_1_3795099_3794611

7. pyruvate:2-oxobutanoate acetaldehydetransferase (decarboxylating), EC 2.2.1.6, 4.1.3.18
   H+0 [oryzae_c] + Pyruvate0 [oryzae_c] + 2-Oxobutyrate0 [oryzae_c] + 0.01 oryzae_rxn08043_oryzae_c0_oryzae_c upper bound [fraction_reaction] => CO20 [oryzae_c] + 2-Aceto-2-hydroxybutanoate0 [oryzae_c]
   Genes: (oryzae_NC_016616_1_2035088_2036740 or oryzae_NC_016616_1_3796853_3795120) and oryzae_NC_016616_1_3795099_3794611

8. pyruvate:pyruvate acetaldehydetransferase (decarboxylating), EC 2.2.1.6, 4.1.3.18
   H+0 [oryzae_c] + 2 Pyruvate0 [oryzae_c] + 0.01 oryzae_rxn15021_oryzae_c0_oryzae_c lower bound [fraction_reaction] => CO20 [oryzae_c] + (S)-2-Acetolactate0 [oryzae_c]
   Genes: (oryzae_NC_016616_1_2035088_2036740 or oryzae_NC_016616_1_3796853_3795120) and oryzae_NC_016616_1_3795099_3794611